Fructose and mannose metabolism in an organism or community that the file does not name
Subsystem of SRR9275158.asm1 (Gibbons-Lab/2021_microbiome_course_data), a genome-scale metabolic model of an organism or community that the file does not name. It holds 7 reactions and 10 genes.
The model file names no subsystems; reactions are grouped by the subsystem or pathway that their identifiers have in BiGG, VMH, KEGG or MetaCyc, so a group may be only a fragment of its pathway.

reaction | equation | compartment | EC | gene rule | PMID
A6PAG | ATP + D-Galactose → ADP + D-Galactose 6-phosphate + H+ | cytosol | - | - | -
CD6P | CTP + D-Fructose 6-phosphate → CDP + D-Fructose 1,6-bisphosphate + H+ | cytosol | - | k141_68_35 | -
D Fructose 1 phosphate D glyceraldehyde 3 phosphate lyase | D-Fructose 1-phosphate ⇌ Dihydroxyacetone phosphate + D-Glyceraldehyde | cytosol | 4.1.2.13 | k141_95_56 | -
ID6P | D-Fructose 6-phosphate + ITP → D-Fructose 1,6-bisphosphate + H+ + IDP | cytosol | - | k141_68_35 | -
Mannose 1 phosphate guanylyltransferase | GTP + H+ + D-Mannose 1-phosphate → GDP-D-mannose + Diphosphate | cytosol | 2.7.7.13 | k141_177_41 or k141_21_27 or k141_22_7 or k141_6_39 or k141_86_6 | -
D sorbitol dehydrogenase  D fructose producing | NAD+ + D-Sorbitol → D-Fructose + H+ + NADH | cytosol | 1.1.1.14, 1.1.1.15 | k141_69_73 or k141_70_82 or k141_98_116 | -
UTP:D-fructose-6-phosphate 1-phosphotransferase EC:2.7.1.11 | D-Fructose 6-phosphate + UTP → D-Fructose 1,6-bisphosphate + H+ + UDP | cytosol | - | k141_68_35 | -